# Cardiolipin Biosynthesis CL(10:0/i-15:0/i-16:0/25:0) (SMP0181572, PW183264)

Organism: Homo sapiens
Category: Metabolic

## Summary
Cardiolipin (CL) is an important component of the inner mitochondrial membrane where it constitutes about 20% of the total lipid composition. It is essential for the optimal function of numerous enzymes that are involved in mitochondrial energy metabolism (Wikipedia). Cardiolipin biosynthesis occurs mainly in the mitochondria, but there also exists an alternative synthesis route for CDP-diacylglycerol that takes place in the endoplasmic reticulum. This second route may supplement this pathway. All membrane-localized enzymes are coloured dark green in the image. First, dihydroxyacetone phosphate (or glycerone phosphate) from glycolysis is used by the cytosolic enzyme glycerol-3-phosphate dehydrogenase [NAD(+)] to synthesize sn-glycerol 3-phosphate. Second, the mitochondrial outer membrane enzyme glycerol-3-phosphate acyltransferase esterifies an acyl-group to the sn-1 position of sn-glycerol 3-phosphate to form 1-acyl-sn-glycerol 3-phosphate (lysophosphatidic acid or LPA). Third, the enzyme 1-acyl-sn-glycerol-3-phosphate acyltransferase converts LPA into phosphatidic acid (PA or 1,2-diacyl-sn-glycerol 3-phosphate) by esterifying an acyl-group to the sn-2 position of the glycerol backbone. PA is then transferred to the inner mitochondrial membrane to continue cardiolipin synthesis. Fourth, magnesium-dependent phosphatidate cytidylyltransferase catalyzes the conversion of PA into CDP-diacylglycerol. Fifth, CDP-diacylglycerol--glycerol-3-phosphate 3-phosphatidyltransferase synthesizes phosphatidylglycerophosphate (PGP). Sixth, phosphatidylglycerophosphatase and protein-tyrosine phosphatase dephosphorylates PGP to form phosphatidylglycerol (PG). Last, cardiolipin synthase catalyzes the synthesis of cardiolipin by transferring a phosphatidyl group from a second CDP-diacylglycerol to PG. It requires a divalent metal cation cofactor.

## References
PMID 16678169, PMID 21173190, PMID 22409430, PMID 18238778, PMID 24549054, PMID 7772607, PMID 14702039, PMID 17974005